One subsystem of Path2Models BMID000000140686, a genome-scale metabolic model of Arcobacter sp. L: 29 reactions and 19 genes.
The model assigns no subsystems; reactions are grouped by the KEGG pathway of their KEGG reaction, so a group may be only a fragment of its pathway. Arrows are two-way because the pipeline did not curate directions.

- H2O + D-glyceraldehyde 3-phosphate + L-tryptophan zwitterion <-> L-serine + (1S,2R)-1-C-(indol-3-yl)glycerol 3-phosphate(2-) in the intracellular. L-serine hydro-lyase [adding 1-C-(indol-3-yl)glycerol 3-phosphate; L-tryptophan and glyceraldehyde-3-phosphate-forming] (EC 4.2.1.20), encoded by ABLL_0829 or ABLL_1623 or ABLL_2271. KEGG R02722.
- indole + D-glyceraldehyde 3-phosphate <-> (1S,2R)-1-C-(indol-3-yl)glycerol 3-phosphate(2-) in the intracellular. (1S,2R)-1-C-(indol-3-yl)glycerol 3-phosphate D-glyceraldehyde-3-phosphate-lyase (EC 4.1.2.8, 4.2.1.20), encoded by ABLL_2271. KEGG R02340.
- H(+) + 1-(2-carboxylatophenylamino)-1-deoxy-D-ribulose 5-phosphate(3-) <-> CO(2) + H2O + (1S,2R)-1-C-(indol-3-yl)glycerol 3-phosphate(2-) in the intracellular. 1-(2-Carboxyphenylamino)-1-deoxy-D-ribulose-5-phosphate carboxy-lyase(cyclizing) (EC 4.1.1.48), encoded by ABLL_1096. KEGG R03508.
- H(+) + prephenate <-> CO(2) + H2O + keto-phenylpyruvate in the intracellular. prephenate hydro-lyase (decarboxylating; phenylpyruvate-forming) (EC 1.3.1.12, 4.2.1.51, 4.2.1.91), encoded by ABLL_2604. KEGG R01373.
- H(+) + L-arogenate(1-) <-> CO(2) + H2O + L-phenylalanine in the intracellular. L-arogenate hydro-lyase (decarboxylating; L-phenylalanine-forming) (EC 4.2.1.51, 4.2.1.91), encoded by ABLL_2604. KEGG R00691.
- prephenate + NAD(+) <-> NADH(2-) + CO(2) + 3-(4-hydroxyphenyl)pyruvate in the intracellular. Prephenate:NAD+ oxidoreductase(decarboxylating) (EC 1.3.1.12, 1.3.1.43, 1.3.1.52), encoded by ABLL_1537. KEGG R01728.
- 2-oxoglutarate + L-tyrosine zwitterion <-> 3-(4-hydroxyphenyl)pyruvate + L-glutamate in the intracellular. L-tyrosine:2-oxoglutarate aminotransferase (EC 2.6.1.1, 2.6.1.5, 2.6.1.57, 2.6.1.9), encoded by ABLL_1145 or ABLL_2603. KEGG R00734.
- CO(2) + 3-(4-hydroxyphenyl)pyruvate + NADPH <-> NADP(+) + prephenate in the intracellular. Prephenate:NADP+ oxidoreductase(decarboxylating) (EC 1.3.1.13, 1.3.1.43), encoded by ABLL_1537. KEGG R01730.
- H(+) + NADPH + 3-Dehydroshikimate <-> NADP(+) + shikimate in the intracellular. Shikimate:NADP+ 3-oxidoreductase (EC 1.1.1.25, 1.1.1.282), encoded by ABLL_1427. KEGG R02413.
- H(+) + 3-phosphoshikimate + ADP <-> ATP + shikimate in the intracellular. ATP:shikimate 3-phosphotransferase (EC 2.7.1.71), encoded by ABLL_0516. KEGG R02412.
- 3-Dehydroshikimate + pyrroloquinoline quinol(3-) <-> pyrroloquinoline quinone + shikimate in the intracellular. Shikimate:pyrroloquinoline-quinone 3-oxidoreductase (EC 1.1.5.8, 1.1.99.25), encoded by ABLL_1427. KEGG R02415.
- H(+) + NADH(2-) + 3-Dehydroshikimate <-> shikimate + NAD(+) in the intracellular. shikimate:NAD+ 3-oxidoreductase (EC 1.1.1.-, 1.1.1.25, 1.1.1.282), encoded by ABLL_1427. KEGG R06847.
- H2O + NAD(+) + L-phenylalanine <-> H(+) + NADH(2-) + NH4(+) + keto-phenylpyruvate in the intracellular. L-phenylalanine:NAD+ oxidoreductase (deaminating) (EC 1.4.1.20, 1.4.1.9), encoded by ABLL_1145 or ABLL_2603. KEGG R00688.
- H(+) + anthranilate + H2O + pyruvate <-> NH4(+) + chorismate(2-) in the intracellular. chorismate pyruvate-lyase (amino-accepting; anthranilate-forming) (EC 4.1.3.27), encoded by ABLL_0793 or ABLL_2496. KEGG R00985.
- chorismate(2-) + phosphate <-> 5-O-(1-carboxylatovinyl)-3-phosphonatoshikimate in the intracellular. 5-O-(1-Carboxyvinyl)-3-phosphoshikimate phosphate-lyase (chorismate-forming) (EC 4.2.3.5), encoded by ABLL_2091. KEGG R01714.
- 3-phosphoshikimate + phosphoenolpyruvate <-> 5-O-(1-carboxylatovinyl)-3-phosphonatoshikimate + phosphate in the intracellular. Phosphoenolpyruvate:3-phosphoshikimate 5-O-(1-carboxyvinyl)-transferase (EC 2.5.1.19), encoded by ABLL_2543. KEGG R03460.
- H(+) + anthranilate + pyruvate + L-glutamate <-> chorismate(2-) + L-glutamine zwitterion in the intracellular. Chorismate pyruvate-lyase (amino-accepting) (EC 4.1.3.27), encoded by ABLL_0793 or ABLL_2496. KEGG R00986.
- chorismate(2-) <-> prephenate in the intracellular. Chorismate pyruvatemutase (EC 5.4.99.5), encoded by ABLL_2604. KEGG R01715.
- H2O + dioxygen + L-phenylalanine <-> NH4(+) + keto-phenylpyruvate + hydrogen peroxide in the intracellular. L-Phenylalanine:oxygen oxidoreductase (deaminating) (EC 1.4.3.2), encoded by ABLL_1145 or ABLL_2603. KEGG R00689.
- H(+) + H2O + dioxygen + L-tyrosine zwitterion <-> H(+) + NH4(+) + 3-(4-hydroxyphenyl)pyruvate + hydrogen peroxide in the intracellular. L-Tyrosine:oxygen oxidoreductase (deaminating) (EC 1.4.3.2), encoded by ABLL_1145 or ABLL_2603. KEGG R00729.
- pyruvate + L-tyrosine zwitterion <-> 3-(4-hydroxyphenyl)pyruvate + L-alanine zwitterion in the intracellular. L-tyrosine:pyruvate aminotransferase (EC 2.6.1.58), encoded by ABLL_1145 or ABLL_2603. KEGG R09254.
- pyruvate + L-phenylalanine <-> keto-phenylpyruvate + L-alanine zwitterion in the intracellular. L-phenylalanine:pyruvate aminotransferase (EC 2.6.1.58), encoded by ABLL_1145 or ABLL_2603. KEGG R00692.
- 2-oxoglutarate + L-phenylalanine <-> keto-phenylpyruvate + L-glutamate in the intracellular. L-Phenylalanine:2-oxoglutarate aminotransferase (EC 2.6.1.1, 2.6.1.24, 2.6.1.42, 2.6.1.5, 2.6.1.57, 2.6.1.58, 2.6.1.60, 2.6.1.7, 2.6.1.9), encoded by ABLL_2603 or ABLL_1145. KEGG R00694.
- H2O + L-tryptophan zwitterion <-> indole + L-serine in the intracellular. L-serine hydro-lyase (adding indole; L-tryptophan-forming) (EC 4.2.1.122, 4.2.1.20), encoded by ABLL_0829 or ABLL_1623 or ABLL_2271. KEGG R00674.
- H2O + D-erythrose 4-phosphate(2-) + phosphoenolpyruvate <-> 7-phospho-2-dehydro-3-deoxy-D-arabino-heptonate + phosphate in the intracellular. Phosphoenolpyruvate:D-erythrose-4-phosphate C-(1-carboxyvinyl)transferase (phosphate hydrolysing, 2-carboxy-2-oxoethyl-forming) (EC 2.5.1.54, 4.1.2.15), encoded by ABLL_0359. KEGG R01826.
- (-)-3-dehydroquinate + phosphate <-> 7-phospho-2-dehydro-3-deoxy-D-arabino-heptonate in the intracellular. 2-Dehydro-3-deoxy-D-arabino-heptonate 7-phosphate phosphate-lyase (cyclyzing) (EC 4.2.3.4, 4.6.1.3), encoded by ABLL_1715. KEGG R03083.
- anthranilate + 5-phosphoribosyl diphosphate <-> diphosphate(3-) + N-(5-phosphonato-beta-D-ribosyl)anthranilate in the intracellular. N-(5-Phospho-D-ribosyl)anthranilate:pyrophosphate phosphoribosyl-transferase (EC 2.4.2.18), encoded by ABLL_1605. KEGG R01073.
- N-(5-phosphonato-beta-D-ribosyl)anthranilate <-> 1-(2-carboxylatophenylamino)-1-deoxy-D-ribulose 5-phosphate(3-) in the intracellular. N-(5-Phospho-beta-D-ribosyl)anthranilate ketol-isomerase (EC 5.3.1.24), encoded by ABLL_1086. KEGG R03509.
- H2O + 3-Dehydroshikimate <-> (-)-3-dehydroquinate in the intracellular. 3-Dehydroquinate hydro-lyase (EC 4.2.1.10), encoded by ABLL_0628. KEGG R03084.

Genes: ABLL_0829, ABLL_1623, ABLL_2271, ABLL_1145, ABLL_2603, ABLL_0359, ABLL_2091, ABLL_1096, ABLL_1086, ABLL_1605, ABLL_0793, ABLL_2496, ABLL_2604, ABLL_1537, ABLL_2543, ABLL_0516, ABLL_1427, ABLL_0628, ABLL_1715

Subsystem: Phenylalanine, tyrosine and tryptophan biosynthesis